Path2Models BMID000000140631: Pentose and glucuronate interconversions
Organism: Blattabacterium sp. subsp. Periplaneta americana (strain BPLAN)
1 reaction and 1 gene.
The model assigns no subsystems; reactions are grouped by the KEGG pathway of their KEGG reaction, so a group may be only a fragment of its pathway. Arrows are two-way because the pipeline did not curate directions.

1. D-Ribulose-5-phosphate 3-epimerase (MNXR4653_i), EC 5.1.3.1
   D-xylulose 5-phosphate(2-) <-> D-ribulose 5-phosphate(2-)  (intracellular)
   Genes: BPLAN_293